One subsystem of GCF_000008765.1-checkpoint (canc1993/cheshire-gapfilling), a genome-scale metabolic model of an organism or community that the file does not name: 3 reactions and 1 gene.
The model file names no subsystems; reactions are grouped by the subsystem or pathway that their identifiers have in BiGG, VMH, KEGG or MetaCyc, so a group may be only a fragment of its pathway.

1. Glucan hydrolysis by beta-1,4- and beta-1,3 glucosidase
   249 H2O + Beta-1,3/1,4-glucan (Barley, n=1500, Glc beta1->3,4 Glc) => 250 Beta-1,3/1,4-glucan (Barley, n=6, Glc beta1->3,4 Glc)  (extracellular space)
   Genes: NP_347555.1

2. Glucan hydrolysis by beta-1,4- and beta-1,3 glucosidase
   309 H2O + Beta-1,3/1,4-glucan (Barley, n=1500, Glc beta1->3,4 Glc) => 180 Beta-1,3/1,4-glucan (Barley, n=4, Glc beta1->3,4 Glc) + 130 Beta-1,3/1,4-glucan (Barley, n=6, Glc beta1->3,4 Glc)  (extracellular space)
   Genes: NP_347555.1

3. Glucan hydrolysis by beta-1,4- and beta-1,3 glucosidase
   374 H2O + Beta-1,3/1,4-glucan (Barley, n=1500, Glc beta1->3,4 Glc) => 375 Beta-1,3/1,4-glucan (Barley, n=4, Glc beta1->3,4 Glc)  (extracellular space)
   Genes: NP_347555.1

Subsystem: Glucan Metabolism